Reactions with no subsystem in Saccharomyces cerevisiae S288C (part 11 of 122)
Subsystem of modelSCE_COL (edkerk/pcSecYeastSpecies), a genome-scale metabolic model of Saccharomyces cerevisiae S288C. It holds 21256 reactions and 874 genes.

reaction | equation | compartment | EC | gene rule | PMID
YGL065C M9 cycle accumulation | YGL065C_M9_misf -> YGL065C_M9_misf2 | endoplasmic reticulum | - | - | -
YGL065C M9 cycle accumulation sec acc kar2p complex | 130 H2O + 130 ATP + YGL065C_M9_misf2 -> 130 H+ + 130 phosphate + 130 ADP + YGL065C_M9_misfolding_acc | endoplasmic reticulum | - | - | -
YGL077C_ERNG_NG_OSTC_complex ER N-glycosylation | 4 Glucose(3)Mannose(9)GlucoseNAc(2)-PP-dolichol + YGL077C -> 4 dolichyl phosphate + YGL077C_G3M9 | endoplasmic reticulum | - | - | -
YGL077C_ERNG_FLI_NG_Cwh41p_complex ER Glycan trimming I | 4 H2O + YGL077C_G3M9 -> 4 D-glucose + YGL077C_G2M9 | endoplasmic reticulum | - | - | -
YGL077C_ERNG_FLII_NG_Rot2p_complex ER Glycan trimming II | 4 H2O + YGL077C_G2M9 -> 4 D-glucose + YGL077C_G1M9 | endoplasmic reticulum | - | - | -
YGL077C_ERNG_FLIII_NG_Rot2p_complex ER Glycan trimming III | 4 H2O + YGL077C_G1M9 -> 4 D-glucose + YGL077C_M9 | endoplasmic reticulum | - | - | -
YGL077C_ERNG_FLIV_NG_Mns1p_complex ER demanosylation I | 4 H2O + YGL077C_M9 -> 4 D-mannose + YGL077C_M8 | endoplasmic reticulum | - | - | -
YGL077C_M8_COPII_TransM_ERGL1B_sec_Sec12p_Sar1p_Sec23p_Sec24p_Bet1p_Bos1p_complex Pre budding complex forming for soluble proteins | H2O + GTP + YGL077C_M8 -> H+ + phosphate + GDP + YGL077C_M8_COP_coated | endoplasmic reticulum | - | - | -
YGL077C M9 ERAD misfold sec Kar2p complex | 14 H2O + 14 ATP + YGL077C_M9 -> 14 H+ + 14 phosphate + 14 ADP + YGL077C_M9_misf | endoplasmic reticulum | - | - | -
YGL077C M9 ERAD2B | YGL077C_M9_misf -> YGL077C_M9_misf_G1 | endoplasmic reticulum | - | - | -
YGL077C_M9_ER demanosylation_s_ERAD3A_sec_Mns1p_complex | 4 H2O + YGL077C_M9_misf_G1 -> 4 D-mannose + YGL077C_M9_misf_G2 | endoplasmic reticulum | - | - | -
YGL077C_M9_ERNG_FL_NG_Htm1p_Pdi1P complex ER demanosylation | 4 H2O + YGL077C_M9_misf_G2 -> 4 D-mannose + YGL077C_M9_misf_G3 | endoplasmic reticulum | - | - | -
YGL077C M9 GPImisfoldII | YGL077C_M9_misf_G3 -> YGL077C_M9_misf_G4 | endoplasmic reticulum | - | - | -
YGL077C_M9_Survaliancecplx formation of misfoled protein_Yos9p_Hrd3p_Hrd1p_Usa1p_Der1p | YGL077C_M9_misf_G4 -> YGL077C_M9_misf_G5 | endoplasmic reticulum | - | - | -
YGL077C M9 cycle accumulation | YGL077C_M9_misf -> YGL077C_M9_misf2 | endoplasmic reticulum | - | - | -
YGL077C M9 cycle accumulation sec acc kar2p complex | 140 H2O + 140 ATP + YGL077C_M9_misf2 -> 140 H+ + 140 phosphate + 140 ADP + YGL077C_M9_misfolding_acc | endoplasmic reticulum | - | - | -
YGL225W_ERNG_NG_OSTC_complex ER N-glycosylation | 4 Glucose(3)Mannose(9)GlucoseNAc(2)-PP-dolichol + YGL225W -> 4 dolichyl phosphate + YGL225W_G3M9 | endoplasmic reticulum | - | - | -
YGL225W_ERNG_FLI_NG_Cwh41p_complex ER Glycan trimming I | 4 H2O + YGL225W_G3M9 -> 4 D-glucose + YGL225W_G2M9 | endoplasmic reticulum | - | - | -
YGL225W_ERNG_FLII_NG_Rot2p_complex ER Glycan trimming II | 4 H2O + YGL225W_G2M9 -> 4 D-glucose + YGL225W_G1M9 | endoplasmic reticulum | - | - | -
YGL225W_ERNG_FLIII_NG_Rot2p_complex ER Glycan trimming III | 4 H2O + YGL225W_G1M9 -> 4 D-glucose + YGL225W_M9 | endoplasmic reticulum | - | - | -
YGL225W_ERNG_FLIV_NG_Mns1p_complex ER demanosylation I | 4 H2O + YGL225W_M9 -> 4 D-mannose + YGL225W_M8 | endoplasmic reticulum | - | - | -
YGL225W_M8_COPII_TransM_ERGL1B_sec_Sec12p_Sar1p_Sec23p_Sec24p_Bet1p_Bos1p_complex Pre budding complex forming for soluble proteins | H2O + GTP + YGL225W_M8 -> H+ + phosphate + GDP + YGL225W_M8_COP_coated | endoplasmic reticulum | - | - | -
YGL225W M9 ERAD misfold sec Kar2p complex | 8 H2O + 8 ATP + YGL225W_M9 -> 8 H+ + 8 phosphate + 8 ADP + YGL225W_M9_misf | endoplasmic reticulum | - | - | -
YGL225W M9 ERAD2B | YGL225W_M9_misf -> YGL225W_M9_misf_G1 | endoplasmic reticulum | - | - | -
YGL225W_M9_ER demanosylation_s_ERAD3A_sec_Mns1p_complex | 4 H2O + YGL225W_M9_misf_G1 -> 4 D-mannose + YGL225W_M9_misf_G2 | endoplasmic reticulum | - | - | -
YGL225W_M9_ERNG_FL_NG_Htm1p_Pdi1P complex ER demanosylation | 4 H2O + YGL225W_M9_misf_G2 -> 4 D-mannose + YGL225W_M9_misf_G3 | endoplasmic reticulum | - | - | -
YGL225W M9 GPImisfoldII | YGL225W_M9_misf_G3 -> YGL225W_M9_misf_G4 | endoplasmic reticulum | - | - | -
YGL225W_M9_Survaliancecplx formation of misfoled protein_Yos9p_Hrd3p_Hrd1p_Usa1p_Der1p | YGL225W_M9_misf_G4 -> YGL225W_M9_misf_G5 | endoplasmic reticulum | - | - | -
YGL225W M9 cycle accumulation | YGL225W_M9_misf -> YGL225W_M9_misf2 | endoplasmic reticulum | - | - | -
YGL225W M9 cycle accumulation sec acc kar2p complex | 80 H2O + 80 ATP + YGL225W_M9_misf2 -> 80 H+ + 80 phosphate + 80 ADP + YGL225W_M9_misfolding_acc | endoplasmic reticulum | - | - | -
YGR143W_ERNG_NG_OSTC_complex ER N-glycosylation | 6 Glucose(3)Mannose(9)GlucoseNAc(2)-PP-dolichol + YGR143W -> 6 dolichyl phosphate + YGR143W_G3M9 | endoplasmic reticulum | - | - | -
YGR143W_ERNG_FLI_NG_Cwh41p_complex ER Glycan trimming I | 6 H2O + YGR143W_G3M9 -> 6 D-glucose + YGR143W_G2M9 | endoplasmic reticulum | - | - | -
YGR143W_ERNG_FLII_NG_Rot2p_complex ER Glycan trimming II | 6 H2O + YGR143W_G2M9 -> 6 D-glucose + YGR143W_G1M9 | endoplasmic reticulum | - | - | -
YGR143W_ERNG_FLIII_NG_Rot2p_complex ER Glycan trimming III | 6 H2O + YGR143W_G1M9 -> 6 D-glucose + YGR143W_M9 | endoplasmic reticulum | - | - | -
YGR143W_ERNG_FLIV_NG_Mns1p_complex ER demanosylation I | 6 H2O + YGR143W_M9 -> 6 D-mannose + YGR143W_M8 | endoplasmic reticulum | - | - | -
YGR143W_M8_COPII_TransM_ERGL1B_sec_Sec12p_Sar1p_Sec23p_Sec24p_Bet1p_Bos1p_complex Pre budding complex forming for soluble proteins | H2O + GTP + YGR143W_M8 -> H+ + phosphate + GDP + YGR143W_M8_COP_coated | endoplasmic reticulum | - | - | -
YGR143W M9 ERAD misfold sec Kar2p complex | 19 H2O + 19 ATP + YGR143W_M9 -> 19 H+ + 19 phosphate + 19 ADP + YGR143W_M9_misf | endoplasmic reticulum | - | - | -
YGR143W M9 ERAD2B | YGR143W_M9_misf -> YGR143W_M9_misf_G1 | endoplasmic reticulum | - | - | -
YGR143W_M9_ER demanosylation_s_ERAD3A_sec_Mns1p_complex | 6 H2O + YGR143W_M9_misf_G1 -> 6 D-mannose + YGR143W_M9_misf_G2 | endoplasmic reticulum | - | - | -
YGR143W_M9_ERNG_FL_NG_Htm1p_Pdi1P complex ER demanosylation | 6 H2O + YGR143W_M9_misf_G2 -> 6 D-mannose + YGR143W_M9_misf_G3 | endoplasmic reticulum | - | - | -
YGR143W M9 GPImisfoldII | YGR143W_M9_misf_G3 -> YGR143W_M9_misf_G4 | endoplasmic reticulum | - | - | -
YGR143W_M9_Survaliancecplx formation of misfoled protein_Yos9p_Hrd3p_Hrd1p_Usa1p_Der1p | YGR143W_M9_misf_G4 -> YGR143W_M9_misf_G5 | endoplasmic reticulum | - | - | -
YGR143W M9 cycle accumulation | YGR143W_M9_misf -> YGR143W_M9_misf2 | endoplasmic reticulum | - | - | -
YGR143W M9 cycle accumulation sec acc kar2p complex | 190 H2O + 190 ATP + YGR143W_M9_misf2 -> 190 H+ + 190 phosphate + 190 ADP + YGR143W_M9_misfolding_acc | endoplasmic reticulum | - | - | -
YGR227W_ERNG_NG_OSTC_complex ER N-glycosylation | 3 Glucose(3)Mannose(9)GlucoseNAc(2)-PP-dolichol + YGR227W -> 3 dolichyl phosphate + YGR227W_G3M9 | endoplasmic reticulum | - | - | -
YGR227W_ERNG_FLI_NG_Cwh41p_complex ER Glycan trimming I | 3 H2O + YGR227W_G3M9 -> 3 D-glucose + YGR227W_G2M9 | endoplasmic reticulum | - | - | -
YGR227W_ERNG_FLII_NG_Rot2p_complex ER Glycan trimming II | 3 H2O + YGR227W_G2M9 -> 3 D-glucose + YGR227W_G1M9 | endoplasmic reticulum | - | - | -
YGR227W_ERNG_FLIII_NG_Rot2p_complex ER Glycan trimming III | 3 H2O + YGR227W_G1M9 -> 3 D-glucose + YGR227W_M9 | endoplasmic reticulum | - | - | -
YGR227W_ERNG_FLIV_NG_Mns1p_complex ER demanosylation I | 3 H2O + YGR227W_M9 -> 3 D-mannose + YGR227W_M8 | endoplasmic reticulum | - | - | -
YGR227W_M8_COPII_TransM_ERGL1B_sec_Sec12p_Sar1p_Sec23p_Sec24p_Bet1p_Bos1p_complex Pre budding complex forming for soluble proteins | H2O + GTP + YGR227W_M8 -> H+ + phosphate + GDP + YGR227W_M8_COP_coated | endoplasmic reticulum | - | - | -
YGR227W M9 ERAD misfold sec Kar2p complex | 13 H2O + 13 ATP + YGR227W_M9 -> 13 H+ + 13 phosphate + 13 ADP + YGR227W_M9_misf | endoplasmic reticulum | - | - | -
YGR227W M9 ERAD2B | YGR227W_M9_misf -> YGR227W_M9_misf_G1 | endoplasmic reticulum | - | - | -
YGR227W_M9_ER demanosylation_s_ERAD3A_sec_Mns1p_complex | 3 H2O + YGR227W_M9_misf_G1 -> 3 D-mannose + YGR227W_M9_misf_G2 | endoplasmic reticulum | - | - | -
YGR227W_M9_ERNG_FL_NG_Htm1p_Pdi1P complex ER demanosylation | 3 H2O + YGR227W_M9_misf_G2 -> 3 D-mannose + YGR227W_M9_misf_G3 | endoplasmic reticulum | - | - | -
YGR227W M9 GPImisfoldII | YGR227W_M9_misf_G3 -> YGR227W_M9_misf_G4 | endoplasmic reticulum | - | - | -
YGR227W M9 sec Cue1p Ubc6p Ubc7p Hrd1p Hrd3p Der1p complex | YGR227W_M9_misf_G4 -> YGR227W_M9_misf_G5 | endoplasmic reticulum | - | - | -
YGR227W M9 ERADM2 sec Cue1p Ubc6p Ubc7p Doa10p complex | YGR227W_M9_misf_G4 -> YGR227W_M9_misf_G5 | endoplasmic reticulum | - | - | -
YGR227W M9 cycle accumulation | YGR227W_M9_misf -> YGR227W_M9_misf2 | endoplasmic reticulum | - | - | -
YGR227W M9 cycle accumulation sec acc kar2p complex | 130 H2O + 130 ATP + YGR227W_M9_misf2 -> 130 H+ + 130 phosphate + 130 ADP + YGR227W_M9_misfolding_acc | endoplasmic reticulum | - | - | -
YGR282C_ERNG_NG_OSTC_complex ER N-glycosylation | 2 Glucose(3)Mannose(9)GlucoseNAc(2)-PP-dolichol + YGR282C -> 2 dolichyl phosphate + YGR282C_G3M9 | endoplasmic reticulum | - | - | -
YGR282C_ERNG_FLI_NG_Cwh41p_complex ER Glycan trimming I | 2 H2O + YGR282C_G3M9 -> 2 D-glucose + YGR282C_G2M9 | endoplasmic reticulum | - | - | -
YGR282C_ERNG_FLII_NG_Rot2p_complex ER Glycan trimming II | 2 H2O + YGR282C_G2M9 -> 2 D-glucose + YGR282C_G1M9 | endoplasmic reticulum | - | - | -
YGR282C_ERNG_FLIII_NG_Rot2p_complex ER Glycan trimming III | 2 H2O + YGR282C_G1M9 -> 2 D-glucose + YGR282C_M9 | endoplasmic reticulum | - | - | -
YGR282C_ERNG_FLIV_NG_Mns1p_complex ER demanosylation I | 2 H2O + YGR282C_M9 -> 2 D-mannose + YGR282C_M8 | endoplasmic reticulum | - | - | -
YGR282C_M8_s_COPII_normal_ERGL1A_sec_Sec12p_Sar1p_Sec23p_Sec24p_Erv29p_Bet1p_Bos1p_complex Pre budding complex forming for soluble proteins | H2O + GTP + YGR282C_M8 -> H+ + phosphate + GDP + YGR282C_M8_COP_coated | endoplasmic reticulum | - | - | -
YGR282C M9 ERAD misfold sec Kar2p complex | 8 H2O + 8 ATP + YGR282C_M9 -> 8 H+ + 8 phosphate + 8 ADP + YGR282C_M9_misf | endoplasmic reticulum | - | - | -
YGR282C M9 ERAD2B | YGR282C_M9_misf -> YGR282C_M9_misf_G1 | endoplasmic reticulum | - | - | -
YGR282C_M9_ER demanosylation_s_ERAD3A_sec_Mns1p_complex | 2 H2O + YGR282C_M9_misf_G1 -> 2 D-mannose + YGR282C_M9_misf_G2 | endoplasmic reticulum | - | - | -
YGR282C_M9_ERNG_FL_NG_Htm1p_Pdi1P complex ER demanosylation | 2 H2O + YGR282C_M9_misf_G2 -> 2 D-mannose + YGR282C_M9_misf_G3 | endoplasmic reticulum | - | - | -
YGR282C M9 GPImisfoldII | YGR282C_M9_misf_G3 -> YGR282C_M9_misf_G4 | endoplasmic reticulum | - | - | -
YGR282C_M9_Survaliancecplx formation of misfoled protein_Yos9p_Hrd3p_Hrd1p_Usa1p_Der1p | YGR282C_M9_misf_G4 -> YGR282C_M9_misf_G5 | endoplasmic reticulum | - | - | -
YGR282C M9 cycle accumulation | YGR282C_M9_misf -> YGR282C_M9_misf2 | endoplasmic reticulum | - | - | -
YGR282C M9 cycle accumulation sec acc kar2p complex | 80 H2O + 80 ATP + YGR282C_M9_misf2 -> 80 H+ + 80 phosphate + 80 ADP + YGR282C_M9_misfolding_acc | endoplasmic reticulum | - | - | -
YGR289C_ERNG_NG_OSTC_complex ER N-glycosylation | Glucose(3)Mannose(9)GlucoseNAc(2)-PP-dolichol + YGR289C -> dolichyl phosphate + YGR289C_G3M9 | endoplasmic reticulum | - | - | -
YGR289C_ERNG_FLI_NG_Cwh41p_complex ER Glycan trimming I | H2O + YGR289C_G3M9 -> D-glucose + YGR289C_G2M9 | endoplasmic reticulum | - | - | -
YGR289C_ERNG_FLII_NG_Rot2p_complex ER Glycan trimming II | H2O + YGR289C_G2M9 -> D-glucose + YGR289C_G1M9 | endoplasmic reticulum | - | - | -
YGR289C_ERNG_FLIII_NG_Rot2p_complex ER Glycan trimming III | H2O + YGR289C_G1M9 -> D-glucose + YGR289C_M9 | endoplasmic reticulum | - | - | -
YGR289C_ERNG_FLIV_NG_Mns1p_complex ER demanosylation I | H2O + YGR289C_M9 -> D-mannose + YGR289C_M8 | endoplasmic reticulum | - | - | -
YGR289C_M8_COPII_TransM_ERGL1B_sec_Sec12p_Sar1p_Sec23p_Sec24p_Bet1p_Bos1p_complex Pre budding complex forming for soluble proteins | H2O + GTP + YGR289C_M8 -> H+ + phosphate + GDP + YGR289C_M8_COP_coated | endoplasmic reticulum | - | - | -
YGR289C M9 ERAD misfold sec Kar2p complex | 15 H2O + 15 ATP + YGR289C_M9 -> 15 H+ + 15 phosphate + 15 ADP + YGR289C_M9_misf | endoplasmic reticulum | - | - | -
YGR289C M9 ERAD2B | YGR289C_M9_misf -> YGR289C_M9_misf_G1 | endoplasmic reticulum | - | - | -
YGR289C_M9_ER demanosylation_s_ERAD3A_sec_Mns1p_complex | H2O + YGR289C_M9_misf_G1 -> D-mannose + YGR289C_M9_misf_G2 | endoplasmic reticulum | - | - | -
YGR289C_M9_ERNG_FL_NG_Htm1p_Pdi1P complex ER demanosylation | H2O + YGR289C_M9_misf_G2 -> D-mannose + YGR289C_M9_misf_G3 | endoplasmic reticulum | - | - | -
YGR289C M9 GPImisfoldII | YGR289C_M9_misf_G3 -> YGR289C_M9_misf_G4 | endoplasmic reticulum | - | - | -
YGR289C_M9_Survaliancecplx formation of misfoled protein_Yos9p_Hrd3p_Hrd1p_Usa1p_Der1p | YGR289C_M9_misf_G4 -> YGR289C_M9_misf_G5 | endoplasmic reticulum | - | - | -
YGR289C M9 cycle accumulation | YGR289C_M9_misf -> YGR289C_M9_misf2 | endoplasmic reticulum | - | - | -
YGR289C M9 cycle accumulation sec acc kar2p complex | 150 H2O + 150 ATP + YGR289C_M9_misf2 -> 150 H+ + 150 phosphate + 150 ADP + YGR289C_M9_misfolding_acc | endoplasmic reticulum | - | - | -
YHL003C_ERNG_NG_OSTC_complex ER N-glycosylation | Glucose(3)Mannose(9)GlucoseNAc(2)-PP-dolichol + YHL003C -> dolichyl phosphate + YHL003C_G3M9 | endoplasmic reticulum | - | - | -
YHL003C_ERNG_FLI_NG_Cwh41p_complex ER Glycan trimming I | H2O + YHL003C_G3M9 -> D-glucose + YHL003C_G2M9 | endoplasmic reticulum | - | - | -
YHL003C_ERNG_FLII_NG_Rot2p_complex ER Glycan trimming II | H2O + YHL003C_G2M9 -> D-glucose + YHL003C_G1M9 | endoplasmic reticulum | - | - | -
YHL003C_ERNG_FLIII_NG_Rot2p_complex ER Glycan trimming III | H2O + YHL003C_G1M9 -> D-glucose + YHL003C_M9 | endoplasmic reticulum | - | - | -
YHL003C_ERNG_FLIV_NG_Mns1p_complex ER demanosylation I | H2O + YHL003C_M9 -> D-mannose + YHL003C_M8 | endoplasmic reticulum | - | - | -
YHL003C_M8_COPII_TransM_ERGL1B_sec_Sec12p_Sar1p_Sec23p_Sec24p_Bet1p_Bos1p_complex Pre budding complex forming for soluble proteins | H2O + GTP + YHL003C_M8 -> H+ + phosphate + GDP + YHL003C_M8_COP_coated | endoplasmic reticulum | - | - | -
YHL003C M9 ERAD misfold sec Kar2p complex | 10 H2O + 10 ATP + YHL003C_M9 -> 10 H+ + 10 phosphate + 10 ADP + YHL003C_M9_misf | endoplasmic reticulum | - | - | -
YHL003C M9 ERAD2B | YHL003C_M9_misf -> YHL003C_M9_misf_G1 | endoplasmic reticulum | - | - | -
YHL003C_M9_ER demanosylation_s_ERAD3A_sec_Mns1p_complex | H2O + YHL003C_M9_misf_G1 -> D-mannose + YHL003C_M9_misf_G2 | endoplasmic reticulum | - | - | -
YHL003C_M9_ERNG_FL_NG_Htm1p_Pdi1P complex ER demanosylation | H2O + YHL003C_M9_misf_G2 -> D-mannose + YHL003C_M9_misf_G3 | endoplasmic reticulum | - | - | -
YHL003C M9 GPImisfoldII | YHL003C_M9_misf_G3 -> YHL003C_M9_misf_G4 | endoplasmic reticulum | - | - | -
YHL003C M9 sec Cue1p Ubc6p Ubc7p Hrd1p Hrd3p Der1p complex | YHL003C_M9_misf_G4 -> YHL003C_M9_misf_G5 | endoplasmic reticulum | - | - | -
YHL003C M9 ERADM2 sec Cue1p Ubc6p Ubc7p Doa10p complex | YHL003C_M9_misf_G4 -> YHL003C_M9_misf_G5 | endoplasmic reticulum | - | - | -
YHL003C M9 cycle accumulation | YHL003C_M9_misf -> YHL003C_M9_misf2 | endoplasmic reticulum | - | - | -
YHL003C M9 cycle accumulation sec acc kar2p complex | 100 H2O + 100 ATP + YHL003C_M9_misf2 -> 100 H+ + 100 phosphate + 100 ADP + YHL003C_M9_misfolding_acc | endoplasmic reticulum | - | - | -
YHR079C_ERNG_NG_OSTC_complex ER N-glycosylation | 4 Glucose(3)Mannose(9)GlucoseNAc(2)-PP-dolichol + YHR079C -> 4 dolichyl phosphate + YHR079C_G3M9 | endoplasmic reticulum | - | - | -
YHR079C_ERNG_FLI_NG_Cwh41p_complex ER Glycan trimming I | 4 H2O + YHR079C_G3M9 -> 4 D-glucose + YHR079C_G2M9 | endoplasmic reticulum | - | - | -
YHR079C_ERNG_FLII_NG_Rot2p_complex ER Glycan trimming II | 4 H2O + YHR079C_G2M9 -> 4 D-glucose + YHR079C_G1M9 | endoplasmic reticulum | - | - | -
YHR079C_ERNG_FLIII_NG_Rot2p_complex ER Glycan trimming III | 4 H2O + YHR079C_G1M9 -> 4 D-glucose + YHR079C_M9 | endoplasmic reticulum | - | - | -
YHR079C_ERNG_FLIV_NG_Mns1p_complex ER demanosylation I | 4 H2O + YHR079C_M9 -> 4 D-mannose + YHR079C_M8 | endoplasmic reticulum | - | - | -
YHR079C_M8_COPII_TransM_ERGL1B_sec_Sec12p_Sar1p_Sec23p_Sec24p_Bet1p_Bos1p_complex Pre budding complex forming for soluble proteins | H2O + GTP + YHR079C_M8 -> H+ + phosphate + GDP + YHR079C_M8_COP_coated | endoplasmic reticulum | - | - | -
YHR079C M9 ERAD misfold sec Kar2p complex | 28 H2O + 28 ATP + YHR079C_M9 -> 28 H+ + 28 phosphate + 28 ADP + YHR079C_M9_misf | endoplasmic reticulum | - | - | -
YHR079C M9 ERAD2B | YHR079C_M9_misf -> YHR079C_M9_misf_G1 | endoplasmic reticulum | - | - | -
YHR079C_M9_ER demanosylation_s_ERAD3A_sec_Mns1p_complex | 4 H2O + YHR079C_M9_misf_G1 -> 4 D-mannose + YHR079C_M9_misf_G2 | endoplasmic reticulum | - | - | -
YHR079C_M9_ERNG_FL_NG_Htm1p_Pdi1P complex ER demanosylation | 4 H2O + YHR079C_M9_misf_G2 -> 4 D-mannose + YHR079C_M9_misf_G3 | endoplasmic reticulum | - | - | -
YHR079C M9 GPImisfoldII | YHR079C_M9_misf_G3 -> YHR079C_M9_misf_G4 | endoplasmic reticulum | - | - | -
YHR079C M9 sec Cue1p Ubc6p Ubc7p Hrd1p Hrd3p Der1p complex | YHR079C_M9_misf_G4 -> YHR079C_M9_misf_G5 | endoplasmic reticulum | - | - | -
YHR079C M9 ERADM2 sec Cue1p Ubc6p Ubc7p Doa10p complex | YHR079C_M9_misf_G4 -> YHR079C_M9_misf_G5 | endoplasmic reticulum | - | - | -
YHR079C M9 cycle accumulation | YHR079C_M9_misf -> YHR079C_M9_misf2 | endoplasmic reticulum | - | - | -
YHR079C M9 cycle accumulation sec acc kar2p complex | 280 H2O + 280 ATP + YHR079C_M9_misf2 -> 280 H+ + 280 phosphate + 280 ADP + YHR079C_M9_misfolding_acc | endoplasmic reticulum | - | - | -
YHR092C_ERNG_NG_OSTC_complex ER N-glycosylation | Glucose(3)Mannose(9)GlucoseNAc(2)-PP-dolichol + YHR092C -> dolichyl phosphate + YHR092C_G3M9 | endoplasmic reticulum | - | - | -
YHR092C_ERNG_FLI_NG_Cwh41p_complex ER Glycan trimming I | H2O + YHR092C_G3M9 -> D-glucose + YHR092C_G2M9 | endoplasmic reticulum | - | - | -
YHR092C_ERNG_FLII_NG_Rot2p_complex ER Glycan trimming II | H2O + YHR092C_G2M9 -> D-glucose + YHR092C_G1M9 | endoplasmic reticulum | - | - | -
YHR092C_ERNG_FLIII_NG_Rot2p_complex ER Glycan trimming III | H2O + YHR092C_G1M9 -> D-glucose + YHR092C_M9 | endoplasmic reticulum | - | - | -
YHR092C_ERNG_FLIV_NG_Mns1p_complex ER demanosylation I | H2O + YHR092C_M9 -> D-mannose + YHR092C_M8 | endoplasmic reticulum | - | - | -
YHR092C_M8_COPII_TransM_ERGL1B_sec_Sec12p_Sar1p_Sec23p_Sec24p_Bet1p_Bos1p_complex Pre budding complex forming for soluble proteins | H2O + GTP + YHR092C_M8 -> H+ + phosphate + GDP + YHR092C_M8_COP_coated | endoplasmic reticulum | - | - | -
YHR092C M9 ERAD misfold sec Kar2p complex | 14 H2O + 14 ATP + YHR092C_M9 -> 14 H+ + 14 phosphate + 14 ADP + YHR092C_M9_misf | endoplasmic reticulum | - | - | -
YHR092C M9 ERAD2B | YHR092C_M9_misf -> YHR092C_M9_misf_G1 | endoplasmic reticulum | - | - | -
YHR092C_M9_ER demanosylation_s_ERAD3A_sec_Mns1p_complex | H2O + YHR092C_M9_misf_G1 -> D-mannose + YHR092C_M9_misf_G2 | endoplasmic reticulum | - | - | -
YHR092C_M9_ERNG_FL_NG_Htm1p_Pdi1P complex ER demanosylation | H2O + YHR092C_M9_misf_G2 -> D-mannose + YHR092C_M9_misf_G3 | endoplasmic reticulum | - | - | -
YHR092C M9 GPImisfoldII | YHR092C_M9_misf_G3 -> YHR092C_M9_misf_G4 | endoplasmic reticulum | - | - | -
YHR092C_M9_Survaliancecplx formation of misfoled protein_Yos9p_Hrd3p_Hrd1p_Usa1p_Der1p | YHR092C_M9_misf_G4 -> YHR092C_M9_misf_G5 | endoplasmic reticulum | - | - | -
YHR092C M9 cycle accumulation | YHR092C_M9_misf -> YHR092C_M9_misf2 | endoplasmic reticulum | - | - | -
YHR092C M9 cycle accumulation sec acc kar2p complex | 140 H2O + 140 ATP + YHR092C_M9_misf2 -> 140 H+ + 140 phosphate + 140 ADP + YHR092C_M9_misfolding_acc | endoplasmic reticulum | - | - | -
GPI-anchor assembly, step 5 | 6-(alpha-D-glucosaminyl)-O-acyl-1-phosphatidyl-1D-myo-inositol + dolichyl D-mannosyl phosphate -> dolichyl phosphate + 6-O-(alpha-D-mannosyl-(1-4)-alpha-D-glucosaminyl)-O-acyl-1-phosphatidyl-1D-myo-inositol | endoplasmic reticulum | - | PBN1 [YCL052C] and GPI14 [YJR013W] and ARV1 [YLR242C] | -
GPI-anchor assembly, step 7 | dolichyl D-mannosyl phosphate + 6-O-{2-O-((2-aminoethyl)phosphoryl)-alpha-D-mannosyl-(1-4)-alpha-D-glucosaminyl}-O-acyl-1-phosphatidyl-1D-myo-inositol -> dolichyl phosphate + 6-O-{alpha-D-mannosyl-(1-6)-2-O-((2-aminoethyl)phosphoryl)-alpha-D-mannosyl-(1-4)-alpha-D-glucosaminyl}-O-acyl-1-phosphatidyl-1D-myo-inositol | endoplasmic reticulum | - | GPI18 [YBR004C] | -
GPI-anchor assembly, step 8 | dolichyl D-mannosyl phosphate + 6-O-{alpha-D-mannosyl-(1-6)-2-O-((2-aminoethyl)phosphoryl)-alpha-D-mannosyl-(1-4)-alpha-D-glucosaminyl}-O-acyl-1-phosphatidyl-1D-myo-inositol -> dolichyl phosphate + 6-O-{alpha-D-mannosyl-(1-2)-alpha-D-mannosyl-(1-6)-2-O-((2-aminoethyl)phosphoryl)-alpha-D-mannosyl-(1-4)-alpha-D-glucosaminyl}-O-acyl-1-phosphatidyl-1D-myo-inositol | endoplasmic reticulum | - | GPI10 [YGL142C] | -
GPI-anchor assembly, step 9 | dolichyl D-mannosyl phosphate + 6-O-{alpha-D-mannosyl-(1-2)-alpha-D-mannosyl-(1-6)-2-O-((2-aminoethyl)phosphoryl)-alpha-D-mannosyl-(1-4)-alpha-D-glucosaminyl}-O-acyl-1-phosphatidyl-1D-myo-inositol -> dolichyl phosphate + 6-O-alpha-D-mannosyl-(1-2)-{alpha-D-mannosyl-(1-2)-alpha-D-mannosyl-(1-6)-2-O-((2-aminoethyl)phosphoryl)-alpha-D-mannosyl-(1-4)-alpha-D-glucosaminyl}-O-acyl-1-phosphatidyl-1D-myo-inositol | endoplasmic reticulum | - | SMP3 [YOR149C] | -
YJL137C_OG_EROG_Pmt2p_Pmt5p_Pmt1p_Pmt6p_Pmt4p_Pmt3p_complex ER O-glycosylation | 3 dolichyl D-mannosyl phosphate + YJL137C -> 3 dolichyl phosphate + YJL137C_OG_M1 | endoplasmic reticulum | - | - | -
YJL137C OG M1 ERAD misfold sec Kar2p complex | 10 H2O + 10 ATP + YJL137C_OG_M1 -> 10 H+ + 10 phosphate + 10 ADP + YJL137C_OG_M1_misf | endoplasmic reticulum | - | - | -
YJL137C OG M1 ERAD2B | YJL137C_OG_M1_misf -> YJL137C_OG_M1_misf_G1 | endoplasmic reticulum | - | - | -
YJL137C_OG_M1_ER no real function3 | YJL137C_OG_M1_misf_G1 -> YJL137C_OG_M1_misf_G2 | endoplasmic reticulum | - | - | -
YJL137C_OG_M1_ER no real function4 | YJL137C_OG_M1_misf_G2 -> YJL137C_OG_M1_misf_G3 | endoplasmic reticulum | - | - | -
YJL137C OG M1 GPImisfoldII | YJL137C_OG_M1_misf_G3 -> YJL137C_OG_M1_misf_G4 | endoplasmic reticulum | - | - | -
YJL137C_OG_M1_Survaliancecplx formation of misfoled protein_Yos9p_Hrd3p_Hrd1p_Usa1p_Der1p | YJL137C_OG_M1_misf_G4 -> YJL137C_OG_M1_misf_G5 | endoplasmic reticulum | - | - | -
YJL137C OG M1 cycle accumulation | YJL137C_OG_M1_misf -> YJL137C_OG_M1_misf2 | endoplasmic reticulum | - | - | -
YJL137C OG M1 cycle accumulation sec acc kar2p complex | 100 H2O + 100 ATP + YJL137C_OG_M1_misf2 -> 100 H+ + 100 phosphate + 100 ADP + YJL137C_OG_M1_misfolding_acc | endoplasmic reticulum | - | - | -
YJL137C_OG_M1_s_COPII_normal_ERGL1A_sec_Sec12p_Sar1p_Sec23p_Sec24p_Erv29p_Bet1p_Bos1p_complex Pre budding complex forming for soluble proteins | H2O + GTP + YJL137C_OG_M1 -> H+ + phosphate + GDP + YJL137C_OG_M1_COP_coated | endoplasmic reticulum | - | - | -
YKR058W_OG_EROG_Pmt2p_Pmt5p_Pmt1p_Pmt6p_Pmt4p_Pmt3p_complex ER O-glycosylation | 2 dolichyl D-mannosyl phosphate + YKR058W -> 2 dolichyl phosphate + YKR058W_OG_M1 | endoplasmic reticulum | - | - | -
YKR058W OG M1 ERAD misfold sec Kar2p complex | 15 H2O + 15 ATP + YKR058W_OG_M1 -> 15 H+ + 15 phosphate + 15 ADP + YKR058W_OG_M1_misf | endoplasmic reticulum | - | - | -
YKR058W OG M1 ERAD2B | YKR058W_OG_M1_misf -> YKR058W_OG_M1_misf_G1 | endoplasmic reticulum | - | - | -
YKR058W_OG_M1_ER no real function3 | YKR058W_OG_M1_misf_G1 -> YKR058W_OG_M1_misf_G2 | endoplasmic reticulum | - | - | -
YKR058W_OG_M1_ER no real function4 | YKR058W_OG_M1_misf_G2 -> YKR058W_OG_M1_misf_G3 | endoplasmic reticulum | - | - | -
YKR058W OG M1 GPImisfoldII | YKR058W_OG_M1_misf_G3 -> YKR058W_OG_M1_misf_G4 | endoplasmic reticulum | - | - | -
YKR058W_OG_M1_Survaliancecplx formation of misfoled protein_Yos9p_Hrd3p_Hrd1p_Usa1p_Der1p | YKR058W_OG_M1_misf_G4 -> YKR058W_OG_M1_misf_G5 | endoplasmic reticulum | - | - | -
YKR058W OG M1 cycle accumulation | YKR058W_OG_M1_misf -> YKR058W_OG_M1_misf2 | endoplasmic reticulum | - | - | -
YKR058W OG M1 cycle accumulation sec acc kar2p complex | 150 H2O + 150 ATP + YKR058W_OG_M1_misf2 -> 150 H+ + 150 phosphate + 150 ADP + YKR058W_OG_M1_misfolding_acc | endoplasmic reticulum | - | - | -
YKR058W_OG_M1_s_COPII_normal_ERGL1A_sec_Sec12p_Sar1p_Sec23p_Sec24p_Erv29p_Bet1p_Bos1p_complex Pre budding complex forming for soluble proteins | H2O + GTP + YKR058W_OG_M1 -> H+ + phosphate + GDP + YKR058W_OG_M1_COP_coated | endoplasmic reticulum | - | - | -
dummyER_DSB_GPI_G6_OG_EROG_Pmt2p_Pmt5p_Pmt1p_Pmt6p_Pmt4p_Pmt3p_complex ER O-glycosylation | 0.0899596 dolichyl D-mannosyl phosphate + dummyER_DSB_GPI_G6 -> 0.0899596 dolichyl phosphate + dummyER_DSB_GPI_G6_OG_M1 | endoplasmic reticulum | - | - | -
dummyER_DSB_GPI_G6_OG_M1_ERNG_NG_OSTC_complex ER N-glycosylation | 0.192971 Glucose(3)Mannose(9)GlucoseNAc(2)-PP-dolichol + dummyER_DSB_GPI_G6_OG_M1 -> 0.192971 dolichyl phosphate + dummyER_DSB_GPI_G6_OG_M1_G3M9 | endoplasmic reticulum | - | - | -
dummyER_DSB_GPI_G6_OG_M1_ERNG_FLI_NG_Cwh41p_complex ER Glycan trimming I | 0.192971 H2O + dummyER_DSB_GPI_G6_OG_M1_G3M9 -> 0.192971 D-glucose + dummyER_DSB_GPI_G6_OG_M1_G2M9 | endoplasmic reticulum | - | - | -
dummyER_DSB_GPI_G6_OG_M1_ERNG_FLII_NG_Rot2p_complex ER Glycan trimming II | 0.192971 H2O + dummyER_DSB_GPI_G6_OG_M1_G2M9 -> 0.192971 D-glucose + dummyER_DSB_GPI_G6_OG_M1_G1M9 | endoplasmic reticulum | - | - | -
dummyER_DSB_GPI_G6_OG_M1_ERNG_FLIII_NG_Rot2p_complex ER Glycan trimming III | 0.192971 H2O + dummyER_DSB_GPI_G6_OG_M1_G1M9 -> 0.192971 D-glucose + dummyER_DSB_GPI_G6_OG_M1_M9 | endoplasmic reticulum | - | - | -
dummyER_DSB_GPI_G6_OG_M1_ERNG_FLIV_NG_Mns1p_complex ER demanosylation I | 0.192971 H2O + dummyER_DSB_GPI_G6_OG_M1_M9 -> 0.192971 D-mannose + dummyER_DSB_GPI_G6_OG_M1_M8 | endoplasmic reticulum | - | - | -
dummyER_DSB_GPI_G6_OG_M1_M8_COPII_GPI_ERGL1C_sec_Sec12p_Sar1p_Sec23p_Sec24p_Emp24p_Erp1p_Erp2p_Erv25p_Bos1p_Bet1p_complex Pre budding complex forming for GPI-anchored proteins | H2O + GTP + dummyER_DSB_GPI_G6_OG_M1_M8 -> H+ + phosphate + GDP + dummyER_DSB_GPI_G6_OG_M1_M8_GPI_G1_COP | endoplasmic reticulum | - | - | -
dummyER DSB GPI G6 OG M1 M9 ERAD misfold sec Kar2p complex | dummyER_DSB_GPI_G6_OG_M1_M9 -> dummyER_DSB_GPI_G6_OG_M1_M9_misf | endoplasmic reticulum | - | - | -
dummyER DSB GPI G6 OG M1 M9 ERAD2A sec Pdi1p complex | 0.140443 glutathione + dummyER_DSB_GPI_G6_OG_M1_M9_misf -> 0.140443 H+ + 0.0702217 glutathione disulfide + dummyER_DSB_GPI_G6_OG_M1_M9_misf_G1 | endoplasmic reticulum | - | - | -
dummyER_DSB_GPI_G6_OG_M1_M9_ER demanosylation_s_ERAD3A_sec_Mns1p_complex | 0.192971 H2O + dummyER_DSB_GPI_G6_OG_M1_M9_misf_G1 -> 0.192971 D-mannose + dummyER_DSB_GPI_G6_OG_M1_M9_misf_G2 | endoplasmic reticulum | - | - | -
dummyER_DSB_GPI_G6_OG_M1_M9_ERNG_FL_NG_Htm1p_Pdi1P complex ER demanosylation | 0.192971 H2O + dummyER_DSB_GPI_G6_OG_M1_M9_misf_G2 -> 0.192971 D-mannose + dummyER_DSB_GPI_G6_OG_M1_M9_misf_G3 | endoplasmic reticulum | - | - | -
dummyER DSB GPI G6 OG M1 M9 GPImisfoldII | 0.0197254 H2O + dummyER_DSB_GPI_G6_OG_M1_M9_misf_G3 -> 0.0197254 6-O-2-O-alpha-D-mannosyl-(1-2)-{alpha-D-mannosyl-2-O-((2-aminoethyl)phosphoryl)-(1-2)-alpha-D-mannosyl-(1-6)-2-O-((2-aminoethyl)phosphoryl)-alpha-D-mannosyl-(1-4)-alpha-D-glucosaminyl}-O-inositol-P-ceramide C (C26) + dummyER_DSB_GPI_G6_OG_M1_M9_misf_G4 | endoplasmic reticulum | - | - | -
YBR004C_GPI_GPI transfer using sugar and lipid dispatched from misfolded GPI protein_GPIR_complex | YBR004C + 6-O-2-O-alpha-D-mannosyl-(1-2)-{alpha-D-mannosyl-2-O-((2-aminoethyl)phosphoryl)-(1-2)-alpha-D-mannosyl-(1-6)-2-O-((2-aminoethyl)phosphoryl)-alpha-D-mannosyl-(1-4)-alpha-D-glucosaminyl}-O-inositol-P-ceramide C (C26) -> H2O + YBR004C_GPI_G6 | endoplasmic reticulum | - | - | -
YDR437W_GPI_GPI transfer using sugar and lipid dispatched from misfolded GPI protein_GPIR_complex | 6-O-2-O-alpha-D-mannosyl-(1-2)-{alpha-D-mannosyl-2-O-((2-aminoethyl)phosphoryl)-(1-2)-alpha-D-mannosyl-(1-6)-2-O-((2-aminoethyl)phosphoryl)-alpha-D-mannosyl-(1-4)-alpha-D-glucosaminyl}-O-inositol-P-ceramide C (C26) + YDR437W -> H2O + YDR437W_GPI_G6 | endoplasmic reticulum | - | - | -
YDR437W GPI G6 ERAD misfold sec Kar2p complex | 4 H2O + 4 ATP + YDR437W_GPI_G6 -> 4 H+ + 4 phosphate + 4 ADP + YDR437W_GPI_G6_misf | endoplasmic reticulum | - | - | -
YDR437W GPI G6 ERAD2B | YDR437W_GPI_G6_misf -> YDR437W_GPI_G6_misf_G1 | endoplasmic reticulum | - | - | -
YDR437W_GPI_G6_ER no real function3 | YDR437W_GPI_G6_misf_G1 -> YDR437W_GPI_G6_misf_G2 | endoplasmic reticulum | - | - | -
YDR437W_GPI_G6_ER no real function4 | YDR437W_GPI_G6_misf_G2 -> YDR437W_GPI_G6_misf_G3 | endoplasmic reticulum | - | - | -
YDR437W GPI G6 GPImisfoldII | H2O + YDR437W_GPI_G6_misf_G3 -> 6-O-2-O-alpha-D-mannosyl-(1-2)-{alpha-D-mannosyl-2-O-((2-aminoethyl)phosphoryl)-(1-2)-alpha-D-mannosyl-(1-6)-2-O-((2-aminoethyl)phosphoryl)-alpha-D-mannosyl-(1-4)-alpha-D-glucosaminyl}-O-inositol-P-ceramide C (C26) + YDR437W_GPI_G6_misf_G4 | endoplasmic reticulum | - | - | -
YGL142C_GPI_GPI transfer using sugar and lipid dispatched from misfolded GPI protein_GPIR_complex | 6-O-2-O-alpha-D-mannosyl-(1-2)-{alpha-D-mannosyl-2-O-((2-aminoethyl)phosphoryl)-(1-2)-alpha-D-mannosyl-(1-6)-2-O-((2-aminoethyl)phosphoryl)-alpha-D-mannosyl-(1-4)-alpha-D-glucosaminyl}-O-inositol-P-ceramide C (C26) + YGL142C -> H2O + YGL142C_GPI_G6 | endoplasmic reticulum | - | - | -
YGL142C GPI G6 ERAD misfold sec Kar2p complex | 15 H2O + 15 ATP + YGL142C_GPI_G6 -> 15 H+ + 15 phosphate + 15 ADP + YGL142C_GPI_G6_misf | endoplasmic reticulum | - | - | -
YGL142C GPI G6 ERAD2B | YGL142C_GPI_G6_misf -> YGL142C_GPI_G6_misf_G1 | endoplasmic reticulum | - | - | -
YGL142C_GPI_G6_ER no real function3 | YGL142C_GPI_G6_misf_G1 -> YGL142C_GPI_G6_misf_G2 | endoplasmic reticulum | - | - | -
YGL142C_GPI_G6_ER no real function4 | YGL142C_GPI_G6_misf_G2 -> YGL142C_GPI_G6_misf_G3 | endoplasmic reticulum | - | - | -
YGL142C GPI G6 GPImisfoldII | H2O + YGL142C_GPI_G6_misf_G3 -> 6-O-2-O-alpha-D-mannosyl-(1-2)-{alpha-D-mannosyl-2-O-((2-aminoethyl)phosphoryl)-(1-2)-alpha-D-mannosyl-(1-6)-2-O-((2-aminoethyl)phosphoryl)-alpha-D-mannosyl-(1-4)-alpha-D-glucosaminyl}-O-inositol-P-ceramide C (C26) + YGL142C_GPI_G6_misf_G4 | endoplasmic reticulum | - | - | -
YGR216C_GPI_GPI transfer using sugar and lipid dispatched from misfolded GPI protein_GPIR_complex | 6-O-2-O-alpha-D-mannosyl-(1-2)-{alpha-D-mannosyl-2-O-((2-aminoethyl)phosphoryl)-(1-2)-alpha-D-mannosyl-(1-6)-2-O-((2-aminoethyl)phosphoryl)-alpha-D-mannosyl-(1-4)-alpha-D-glucosaminyl}-O-inositol-P-ceramide C (C26) + YGR216C -> H2O + YGR216C_GPI_G6 | endoplasmic reticulum | - | - | -
YGR216C GPI G6 ERAD misfold sec Kar2p complex | 15 H2O + 15 ATP + YGR216C_GPI_G6 -> 15 H+ + 15 phosphate + 15 ADP + YGR216C_GPI_G6_misf | endoplasmic reticulum | - | - | -
YGR216C GPI G6 ERAD2B | YGR216C_GPI_G6_misf -> YGR216C_GPI_G6_misf_G1 | endoplasmic reticulum | - | - | -
YGR216C_GPI_G6_ER no real function3 | YGR216C_GPI_G6_misf_G1 -> YGR216C_GPI_G6_misf_G2 | endoplasmic reticulum | - | - | -
YGR216C_GPI_G6_ER no real function4 | YGR216C_GPI_G6_misf_G2 -> YGR216C_GPI_G6_misf_G3 | endoplasmic reticulum | - | - | -
YGR216C GPI G6 GPImisfoldII | H2O + YGR216C_GPI_G6_misf_G3 -> 6-O-2-O-alpha-D-mannosyl-(1-2)-{alpha-D-mannosyl-2-O-((2-aminoethyl)phosphoryl)-(1-2)-alpha-D-mannosyl-(1-6)-2-O-((2-aminoethyl)phosphoryl)-alpha-D-mannosyl-(1-4)-alpha-D-glucosaminyl}-O-inositol-P-ceramide C (C26) + YGR216C_GPI_G6_misf_G4 | endoplasmic reticulum | - | - | -
YJL062W_GPI_GPI transfer using sugar and lipid dispatched from misfolded GPI protein_GPIR_complex | 6-O-2-O-alpha-D-mannosyl-(1-2)-{alpha-D-mannosyl-2-O-((2-aminoethyl)phosphoryl)-(1-2)-alpha-D-mannosyl-(1-6)-2-O-((2-aminoethyl)phosphoryl)-alpha-D-mannosyl-(1-4)-alpha-D-glucosaminyl}-O-inositol-P-ceramide C (C26) + YJL062W -> H2O + YJL062W_GPI_G6 | endoplasmic reticulum | - | - | -
YJL062W_GPI_G6_ERNG_NG_OSTC_complex ER N-glycosylation | 4 Glucose(3)Mannose(9)GlucoseNAc(2)-PP-dolichol + YJL062W_GPI_G6 -> 4 dolichyl phosphate + YJL062W_GPI_G6_G3M9 | endoplasmic reticulum | - | - | -
YJL062W_GPI_G6_ERNG_FLI_NG_Cwh41p_complex ER Glycan trimming I | 4 H2O + YJL062W_GPI_G6_G3M9 -> 4 D-glucose + YJL062W_GPI_G6_G2M9 | endoplasmic reticulum | - | - | -
YJL062W_GPI_G6_ERNG_FLII_NG_Rot2p_complex ER Glycan trimming II | 4 H2O + YJL062W_GPI_G6_G2M9 -> 4 D-glucose + YJL062W_GPI_G6_G1M9 | endoplasmic reticulum | - | - | -
YJL062W_GPI_G6_ERNG_FLIII_NG_Rot2p_complex ER Glycan trimming III | 4 H2O + YJL062W_GPI_G6_G1M9 -> 4 D-glucose + YJL062W_GPI_G6_M9 | endoplasmic reticulum | - | - | -
YJL062W_GPI_G6_ERNG_FLIV_NG_Mns1p_complex ER demanosylation I | 4 H2O + YJL062W_GPI_G6_M9 -> 4 D-mannose + YJL062W_GPI_G6_M8 | endoplasmic reticulum | - | - | -
YJL062W_GPI_G6_M8_COPII_GPI_ERGL1C_sec_Sec12p_Sar1p_Sec23p_Sec24p_Emp24p_Erp1p_Erp2p_Erv25p_Bos1p_Bet1p_complex Pre budding complex forming for GPI-anchored proteins | H2O + GTP + YJL062W_GPI_G6_M8 -> H+ + phosphate + GDP + YJL062W_GPI_G6_M8_GPI_G1_COP | endoplasmic reticulum | - | - | -
YJL062W GPI G6 M9 ERAD misfold sec Kar2p complex | 21 H2O + 21 ATP + YJL062W_GPI_G6_M9 -> 21 H+ + 21 phosphate + 21 ADP + YJL062W_GPI_G6_M9_misf | endoplasmic reticulum | - | - | -
YJL062W GPI G6 M9 ERAD2B | YJL062W_GPI_G6_M9_misf -> YJL062W_GPI_G6_M9_misf_G1 | endoplasmic reticulum | - | - | -
YJL062W_GPI_G6_M9_ER demanosylation_s_ERAD3A_sec_Mns1p_complex | 4 H2O + YJL062W_GPI_G6_M9_misf_G1 -> 4 D-mannose + YJL062W_GPI_G6_M9_misf_G2 | endoplasmic reticulum | - | - | -
YJL062W_GPI_G6_M9_ERNG_FL_NG_Htm1p_Pdi1P complex ER demanosylation | 4 H2O + YJL062W_GPI_G6_M9_misf_G2 -> 4 D-mannose + YJL062W_GPI_G6_M9_misf_G3 | endoplasmic reticulum | - | - | -
YJL062W GPI G6 M9 GPImisfoldII | H2O + YJL062W_GPI_G6_M9_misf_G3 -> 6-O-2-O-alpha-D-mannosyl-(1-2)-{alpha-D-mannosyl-2-O-((2-aminoethyl)phosphoryl)-(1-2)-alpha-D-mannosyl-(1-6)-2-O-((2-aminoethyl)phosphoryl)-alpha-D-mannosyl-(1-4)-alpha-D-glucosaminyl}-O-inositol-P-ceramide C (C26) + YJL062W_GPI_G6_M9_misf_G4 | endoplasmic reticulum | - | - | -
YJL091C_GPI_GPI transfer using sugar and lipid dispatched from misfolded GPI protein_GPIR_complex | 6-O-2-O-alpha-D-mannosyl-(1-2)-{alpha-D-mannosyl-2-O-((2-aminoethyl)phosphoryl)-(1-2)-alpha-D-mannosyl-(1-6)-2-O-((2-aminoethyl)phosphoryl)-alpha-D-mannosyl-(1-4)-alpha-D-glucosaminyl}-O-inositol-P-ceramide C (C26) + YJL091C -> H2O + YJL091C_GPI_G6 | endoplasmic reticulum | - | - | -
YJL091C GPI G6 ERAD misfold sec Kar2p complex | 12 H2O + 12 ATP + YJL091C_GPI_G6 -> 12 H+ + 12 phosphate + 12 ADP + YJL091C_GPI_G6_misf | endoplasmic reticulum | - | - | -
YJL091C GPI G6 ERAD2B | YJL091C_GPI_G6_misf -> YJL091C_GPI_G6_misf_G1 | endoplasmic reticulum | - | - | -
YJL091C_GPI_G6_ER no real function3 | YJL091C_GPI_G6_misf_G1 -> YJL091C_GPI_G6_misf_G2 | endoplasmic reticulum | - | - | -
YJL091C_GPI_G6_ER no real function4 | YJL091C_GPI_G6_misf_G2 -> YJL091C_GPI_G6_misf_G3 | endoplasmic reticulum | - | - | -
YJL091C GPI G6 GPImisfoldII | H2O + YJL091C_GPI_G6_misf_G3 -> 6-O-2-O-alpha-D-mannosyl-(1-2)-{alpha-D-mannosyl-2-O-((2-aminoethyl)phosphoryl)-(1-2)-alpha-D-mannosyl-(1-6)-2-O-((2-aminoethyl)phosphoryl)-alpha-D-mannosyl-(1-4)-alpha-D-glucosaminyl}-O-inositol-P-ceramide C (C26) + YJL091C_GPI_G6_misf_G4 | endoplasmic reticulum | - | - | -
YJR013W_GPI_GPI transfer using sugar and lipid dispatched from misfolded GPI protein_GPIR_complex | 6-O-2-O-alpha-D-mannosyl-(1-2)-{alpha-D-mannosyl-2-O-((2-aminoethyl)phosphoryl)-(1-2)-alpha-D-mannosyl-(1-6)-2-O-((2-aminoethyl)phosphoryl)-alpha-D-mannosyl-(1-4)-alpha-D-glucosaminyl}-O-inositol-P-ceramide C (C26) + YJR013W -> H2O + YJR013W_GPI_G6 | endoplasmic reticulum | - | - | -
YJR013W GPI G6 ERAD misfold sec Kar2p complex | 10 H2O + 10 ATP + YJR013W_GPI_G6 -> 10 H+ + 10 phosphate + 10 ADP + YJR013W_GPI_G6_misf | endoplasmic reticulum | - | - | -
YJR013W GPI G6 ERAD2B | YJR013W_GPI_G6_misf -> YJR013W_GPI_G6_misf_G1 | endoplasmic reticulum | - | - | -
YJR013W_GPI_G6_ER no real function3 | YJR013W_GPI_G6_misf_G1 -> YJR013W_GPI_G6_misf_G2 | endoplasmic reticulum | - | - | -
YJR013W_GPI_G6_ER no real function4 | YJR013W_GPI_G6_misf_G2 -> YJR013W_GPI_G6_misf_G3 | endoplasmic reticulum | - | - | -
YJR013W GPI G6 GPImisfoldII | H2O + YJR013W_GPI_G6_misf_G3 -> 6-O-2-O-alpha-D-mannosyl-(1-2)-{alpha-D-mannosyl-2-O-((2-aminoethyl)phosphoryl)-(1-2)-alpha-D-mannosyl-(1-6)-2-O-((2-aminoethyl)phosphoryl)-alpha-D-mannosyl-(1-4)-alpha-D-glucosaminyl}-O-inositol-P-ceramide C (C26) + YJR013W_GPI_G6_misf_G4 | endoplasmic reticulum | - | - | -
YKL165C_GPI_GPI transfer using sugar and lipid dispatched from misfolded GPI protein_GPIR_complex | 6-O-2-O-alpha-D-mannosyl-(1-2)-{alpha-D-mannosyl-2-O-((2-aminoethyl)phosphoryl)-(1-2)-alpha-D-mannosyl-(1-6)-2-O-((2-aminoethyl)phosphoryl)-alpha-D-mannosyl-(1-4)-alpha-D-glucosaminyl}-O-inositol-P-ceramide C (C26) + YKL165C -> H2O + YKL165C_GPI_G6 | endoplasmic reticulum | - | - | -
YKL165C_GPI_G6_ERNG_NG_OSTC_complex ER N-glycosylation | 6 Glucose(3)Mannose(9)GlucoseNAc(2)-PP-dolichol + YKL165C_GPI_G6 -> 6 dolichyl phosphate + YKL165C_GPI_G6_G3M9 | endoplasmic reticulum | - | - | -
YKL165C_GPI_G6_ERNG_FLI_NG_Cwh41p_complex ER Glycan trimming I | 6 H2O + YKL165C_GPI_G6_G3M9 -> 6 D-glucose + YKL165C_GPI_G6_G2M9 | endoplasmic reticulum | - | - | -
YKL165C_GPI_G6_ERNG_FLII_NG_Rot2p_complex ER Glycan trimming II | 6 H2O + YKL165C_GPI_G6_G2M9 -> 6 D-glucose + YKL165C_GPI_G6_G1M9 | endoplasmic reticulum | - | - | -
YKL165C_GPI_G6_ERNG_FLIII_NG_Rot2p_complex ER Glycan trimming III | 6 H2O + YKL165C_GPI_G6_G1M9 -> 6 D-glucose + YKL165C_GPI_G6_M9 | endoplasmic reticulum | - | - | -
YKL165C_GPI_G6_ERNG_FLIV_NG_Mns1p_complex ER demanosylation I | 6 H2O + YKL165C_GPI_G6_M9 -> 6 D-mannose + YKL165C_GPI_G6_M8 | endoplasmic reticulum | - | - | -